S-methyl-5-thio-alpha-D-ribose 1-phosphate degradation III in Nostoc punctiforme
Subsystem of Nostoc-punctiforme (paromita98/RECONSTRUCTION-OF-GENOME-SCALE-METABOLIC-MODEL), a genome-scale metabolic model of Nostoc punctiforme. It holds 6 reactions and 5 genes.

1. O-acetyl-L-homoserine:methanethiol 3-amino-3-carboxypropyltransferase, EC 2.5.1.49
   MTTL + O-Acetyl-L-homoserine -> H+ + L-Methionine + Acetate  (cytosol)
   Genes: NC_010628_1_7942964_7941672
   KEGG R00651; MetaNetX MNXR95634

2. O-acetyl-L-homoserine:hydrogen sulfide S-(3-amino-3-carboxypropyl)transferase, EC 2.5.1.49
   O-Acetyl-L-homoserine + H2S -> Acetate + Homocysteine  (cytosol)
   Genes: NC_010628_1_7942964_7941672
   KEGG R01287; MetaNetX MNXR95631

3. 5-Methylthio-5-deoxy-D-ribose-1-phosphate ketol-isomerase, EC 5.3.1.23
   methylthioribose-1-phosphate <-> methylthioribulose-1-phosphate  (cytosol)
   Genes: NC_010628_1_6761711_6762769
   KEGG R04420; MetaNetX MNXR101759

4. O3-acetyl-L-serine:thiosulfate 2-amino-2-carboxyethyltransferase (reducing, L-cysteine-forming), EC 2.5.1.47
   O-Acetyl-L-serine + H2S2O3 + trdrd -> H+ + Acetate + Sulfite + L-Cysteine + trdox  (cytosol)
   Genes: NC_010628_1_3477719_3478651 or NC_010628_1_434535_433600 or NC_010628_1_6682783_6683712 or NC_010628_1_7942964_7941672
   KEGG R04859; MetaNetX MNXR95636

5. S-methyl-5-thioribose-1-phosphate isomerase, EC 5.3.1.23
   5-Deoxyribose-1-phosphate <-> 5-deoxy-D-ribulose-1-phosphate-c0  (cytosol)
   Genes: NC_010628_1_6761711_6762769

6. 5-deoxyribulose-1-phosphate aldolase, EC 4.1.2.62
   5-deoxy-D-ribulose-1-phosphate-c0 <-> Acetaldehyde + Glycerone-phosphate  (cytosol)

Genes: NC_010628_1_7942964_7941672, NC_010628_1_6761711_6762769, NC_010628_1_3477719_3478651, NC_010628_1_434535_433600, NC_010628_1_6682783_6683712